cytokinin biosynthesis in an organism or community that the file does not name
Subsystem of ArabidopsisCoreModel (emilpaulitz/PCM), a genome-scale metabolic model of an organism or community that the file does not name. It holds 4 reactions and 1 gene.

reaction | equation | compartment | EC | gene rule | PMID
isopentenyladenosine-5'-triphosphate,NADPH---hemoprotein reductase:oxygen oxidoreductase (trans-zeatin-riboside-triphosphate-forming) | H+ + O2 + [Reduced NADPH---hemoprotein reductase] + N6-Prenyladenosine 5'-triphosphate <-> H2O + [Oxidized NADPH---hemoprotein reductase] + trans-Zeatin riboside triphosphate | chloroplast | 1.14.13.- | At1g67110 | -
isopentenyladenosine-5'-diphosphate,NADPH---hemoprotein reductase:oxygen oxidoreductase (trans-zeatin-riboside-diphosphate-forming) | H+ + O2 + [Reduced NADPH---hemoprotein reductase] + N6-Prenyladenosine 5'-diphosphate <-> H2O + [Oxidized NADPH---hemoprotein reductase] + trans-Zeatin riboside diphosphate | chloroplast | 1.14.13.- | At1g67110 | -
isopentenyladenosine-5'-monophosphate,NADPH---hemoprotein reductase:oxygen oxidoreductase (trans-zeatin-riboside-monophosphate-forming) | H+ + O2 + [Reduced NADPH---hemoprotein reductase] + N6-Prenyladenosine 5'-phosphate <-> H2O + [Oxidized NADPH---hemoprotein reductase] + trans-Zeatin riboside monophosphate | chloroplast | 1.14.13.- | At1g67110 | -
trans-Zeatin riboside monophosphate dephosphorylation | H2O + trans-Zeatin riboside monophosphate <-> 2 H+ + Orthophosphate + trans-Zeatin riboside | chloroplast | - | - | -